# Sulfur cycle - Pseudodesulfovibrio methanolicus
KEGG pathway pmen01320
Organism: Pseudodesulfovibrio methanolicus (Prokaryotes > Bacteria > Thermodesulfobacteriota > Pseudodesulfovibrio)
The steps and any description are KEGG's general ones. This genome's genes are matched to them by orthology.
Only part of this genome's gene assignments is listed here.
Class: Pathway map

Dissimilatory sulfate reduction, sulfate => H2S (module M00596, partly present)
(1) Sulfate => Adenylyl sulfate. ATP + Sulfate <=> Diphosphate + Adenylyl sulfate (R00529, EC 2.7.7.4). Catalysed by sulfate adenylyltransferase: sat (V8V93_01115), cysC (V8V93_09805).
(2) Adenylyl sulfate => Sulfite. AMP + Sulfite + FAD <=> Adenylyl sulfate + FADH2 (R08553, EC 1.8.99.2). Catalysed by adenylylsulfate reductase, subunit A: aprA (V8V93_01105); adenylylsulfate reductase, subunit B: aprB (V8V93_01110).
(3) Sulfite => Protein-trisulfide. Protein-trisulfide + NAD+ + 3 H2O <=> Protein dithiol + Sulfite + NADH + H+ (R00861, EC 1.8.1.22). Catalysed by dissimilatory sulfite reductase alpha subunit: dsrA (V8V93_05390).
(4) Protein-trisulfide => Hydrogen sulfide. Hydrogen sulfide + Protein dithiol + 2 p-Benzoquinone <=> Protein-trisulfide + 2 Hydroquinone (R13227, EC 1.8.5.10). Catalysed by [DsrC]-trisulfide reductase subunit M: dsrM (V8V93_00770); [DsrC]-trisulfide reductase subunit J: dsrJ (V8V93_00760); [DsrC]-trisulfide reductase subunit P: nrfD (V8V93_00750).

Further reactions
Adenylyl sulfate => 3'-Phosphoadenylyl sulfate. ATP + Adenylyl sulfate <=> ADP + 3'-Phosphoadenylyl sulfate (R00509, EC 2.7.1.25). Catalysed by adenylylsulfate kinase: V8V93_12900.
Links Tetrathionate and Thiosulfate. Tetrathionate + 2 e- <=> 2 Thiosulfate (R10150). Catalysed by tetrathionate reductase subunit C: nrfD (V8V93_07180).

Modules complete in this genome
Cysteine biosynthesis, serine => cysteine (M00021)
